One subsystem of AGORA2 Streptococcus pneumoniae GA11426, a genome-scale metabolic model of Streptococcus pneumoniae GA11426, version 2.01: 4 reactions and 4 genes.

- Adenine + 5-Phospho-alpha-D-ribose 1-diphosphate → AMP + Diphosphate in the cytosol. Adenine Phosphoribosyltransferase (EC 2.4.2.7, 2.4.2.8), encoded by SPAR23_RS08445. Rhea 16612; KEGG R00190; MetaNetX MNXR95482.
- Guanine + 5-Phospho-alpha-D-ribose 1-diphosphate → GMP + Diphosphate in the cytosol. Guanine Phosphoribosyltransferase (EC 2.4.2.22, 2.4.2.7, 2.4.2.8), encoded by SPAR23_RS14685. Rhea 25427; KEGG R01229; MetaNetX MNXR100409.
- Hypoxanthine + 5-Phospho-alpha-D-ribose 1-diphosphate → IMP + Diphosphate in the cytosol. Hypoxanthine Phosphoribosyltransferase (Hypoxanthine) (EC 2.4.2.8), encoded by SPAR23_RS14685. Rhea 17976; KEGG R01132; MetaNetX MNXR100752.
- 5-Phospho-alpha-D-ribose 1-diphosphate + uracil → Diphosphate + UMP in the cytosol. uracil phosphoribosyltransferase (EC 2.4.2.9), encoded by SPAR23_RS11025 and (SPAR23_RS11025 or SPAR23_RS07070). KEGG R00966; MetaNetX MNXR105142.

Genes: SPAR23_RS08445, SPAR23_RS14685, SPAR23_RS11025, SPAR23_RS07070

Subsystem: Nucleotide salvage pathway